One subsystem of EMBL GEMs Pseudomonas otitidis DSM 17224, a genome-scale metabolic model of Pseudomonas otitidis DSM 17224: 135 reactions and 140 genes.
The model file names no subsystems; reactions are grouped by the subsystem or pathway that their identifiers have in BiGG, VMH, KEGG or MetaCyc, so a group may be only a fragment of its pathway.

reaction | equation | compartment | EC | gene rule | PMID
4-aminobenzoate synthase | 4-amino-4-deoxychorismate → 4-Aminobenzoate + H+ + Pyruvate | cytosol | 4.1.3.38 | WP_074970101.1 or WP_074970104.1 | -
1-deoxy-D-xylulose 5-phosphate synthase | Glyceraldehyde 3-phosphate + H+ + Pyruvate → CO2 + 1-deoxy-D-xylulose 5-phosphate | cytosol | 2.2.1.7 | WP_074972829.1 | -
1-deoxy-D-xylulose reductoisomerase | 1-deoxy-D-xylulose 5-phosphate + H+ + NADPH → 2-C-methyl-D-erythritol 4-phosphate + NADP+ | cytosol | 1.1.1.267 | WP_074971987.1 | -
2-C-methyl-D-erythritol 4-phosphate cytidylyltransferase | 2-C-methyl-D-erythritol 4-phosphate + CTP + H+ → 4-(cytidine 5'-diphospho)-2-C-methyl-D-erythritol + Diphosphate | cytosol | 2.7.7.60 | WP_074971933.1 | -
4-(cytidine 5'-diphospho)-2-C-methyl-D-erythritol kinase | 4-(cytidine 5'-diphospho)-2-C-methyl-D-erythritol + ATP → 2-phospho-4-(cytidine 5'-diphospho)-2-C-methyl-D-erythritol + ADP + H+ | cytosol | 2.7.1.148 | WP_074973506.1 | -
2-C-methyl-D-erythritol 2,4-cyclodiphosphate synthase | 2-phospho-4-(cytidine 5'-diphospho)-2-C-methyl-D-erythritol → 2-C-methyl-D-erythritol 2,4-cyclodiphosphate + CMP | cytosol | 4.6.1.12 | ispF | -
2C-methyl-D-erythritol 2,4 cyclodiphosphate dehydratase | 2-C-methyl-D-erythritol 2,4-cyclodiphosphate + NADH → 1-hydroxy-2-methyl-2-(E)-butenyl 4-diphosphate + H2O + NAD+ | cytosol | - | PotMrB4_RS04510 | -
1-hydroxy-2-methyl-2-(E)-butenyl 4-diphosphate reductase (dmpp) | H+ + 1-hydroxy-2-methyl-2-(E)-butenyl 4-diphosphate + NADH → Dimethylallyl diphosphate + H2O + NAD+ | cytosol | 1.17.1.2 | rpsA | -
Dimethylallyltranstransferase | Dimethylallyl diphosphate + Isopentenyl diphosphate → Geranyl diphosphate + Diphosphate | cytosol | 2.5.1.1 | WP_074972856.1 | -
Geranyltranstransferase | Geranyl diphosphate + Isopentenyl diphosphate → Farnesyl diphosphate + Diphosphate | cytosol | 2.5.1.10 | WP_074972856.1 | -
Heme O synthase | Farnesyl diphosphate + H2O + Protoheme → Heme O + Diphosphate | cytosol | 2.5.1.- | cyoE | -
Octaprenyl pyrophosphate synthase | Farnesyl diphosphate + 5 Isopentenyl diphosphate → All-trans-Octaprenyl diphosphate + 5 Diphosphate | cytosol | 2.5.1.90 | PotMrB4_RS05365 | -
1,4-dihydroxy-2-naphthoate octaprenyltransferase | 1,4-Dihydroxy-2-naphthoate + All-trans-Octaprenyl diphosphate → 2-Demethylmenaquinone 8 + CO2 + H+ + Diphosphate | cytosol | - | - | -
S-adenosylmethione:2-demethylmenaquinone methyltransferase | 2-Demethylmenaquinone 8 + S-Adenosyl-L-methionine → S-Adenosyl-L-homocysteine + H+ + Menaquinone 8 | cytosol | - | ubiE or rraA | -
Hydroxybenzoate octaprenyltransferase | 4-Hydroxybenzoate + All-trans-Octaprenyl diphosphate → 3-Octaprenyl-4-hydroxybenzoate + Diphosphate | cytosol | 2.5.1.39 | WP_074966926.1 | -
Octaprenyl-hydroxybenzoate decarboxylase | 3-Octaprenyl-4-hydroxybenzoate + H+ → 2-Octaprenylphenol + CO2 | cytosol | 4.1.1.98 | WP_074967032.1 | -
2-Octaprenylphenol hydroxylase | 2-Octaprenylphenol + 0.5 O2 → 2-Octaprenyl-6-hydroxyphenol | cytosol | - | WP_074973659.1 | -
Undecaprenyl diphosphate synthase | Farnesyl diphosphate + 8 Isopentenyl diphosphate → 8 Diphosphate + Undecaprenyl diphosphate | cytosol | 2.5.1, 2.5.1.31, 2.5.1. | WP_044414376.1 | -
Isopentenyl-diphosphate D-isomerase | Isopentenyl diphosphate ⇌ Dimethylallyl diphosphate | cytosol | 5.3.3.2 | WP_074973819.1 | -
1-hydroxy-2-methyl-2-(E)-butenyl 4-diphosphate reductase (ipdp) | H+ + 1-hydroxy-2-methyl-2-(E)-butenyl 4-diphosphate + NADH → H2O + Isopentenyl diphosphate + NAD+ | cytosol | 1.17.1.2 | ispH or rpsA | -
Pyridoxine 5'-phosphate synthase | 1-deoxy-D-xylulose 5-phosphate + NAD+ + O-Phospho-4-hydroxy-L-threonine → CO2 + H+ + 2 H2O + NADH + Pyridoxine 5'-phosphate + Phosphate | cytosol | - | WP_074967478.1 and WP_074968981.1 | -
Pyridoxine 5'-phosphate oxidase | O2 + Pyridoxine 5'-phosphate → Hydrogen peroxide + Pyridoxal 5'-phosphate | cytosol | 1.4.3.5 | pdxH or WP_074970541.1 | -
D-alanine transaminase | D-Alanine + Pyridoxal 5'-phosphate → Pyridoxamine 5'-phosphate + Pyruvate | cytosol | - | WP_074970151.1 | -
Pyridoxamine 5'-phosphate oxidase | H2O + O2 + Pyridoxamine 5'-phosphate → Hydrogen peroxide + Ammonium + Pyridoxal 5'-phosphate | cytosol | 1.4.3.5 | WP_074970541.1 | -
Alanine transaminase | L-Alanine + Pyridoxal 5'-phosphate → Pyridoxamine 5'-phosphate + Pyruvate | cytosol | - | WP_074970151.1 | -
Pyridoxal 5-phosphate phosphatase | H2O + Pyridoxal 5'-phosphate → Phosphate + Pyridoxal | cytosol | 3.1.3.74 | WP_074969747.1 | -
Pyridoxal kinase | ATP + Pyridoxal → ADP + H+ + Pyridoxal 5'-phosphate | cytosol | 2.7.1.35 | - | -
Pyridoxine 5-phosphate phosphatase | H2O + Pyridoxine 5'-phosphate → Phosphate + Pyridoxine | cytosol | 3.1.3.74 | WP_074969747.1 | -
Thiazole phosphate synthesis | ATP + L-Cysteine + 1-deoxy-D-xylulose 5-phosphate + L-Tyrosine → 4-Methyl-5-(2-phosphoethyl)-thiazole + L-Alanine + AMP + CO2 + H+ + H2O + Diphosphate + 4-Hydroxy-benzyl alcohol | cytosol | - | WP_074972818.1 or WP_074973005.1 | -
Thiamine-phosphate diphosphorylase | 2-Methyl-4-amino-5-hydroxymethylpyrimidine diphosphate + 4-Methyl-5-(2-phosphoethyl)-thiazole + H+ → Diphosphate + Thiamin monophosphate | cytosol | 2.5.1.3 | WP_074973157.1 | -
Thiamine-phosphate kinase | ATP + Thiamin monophosphate → ADP + Thiamine diphosphate | cytosol | 2.7.4.16 | WP_074972818.1 or WP_074973827.1 | -
Thiamin pyrophosphatase | H2O + Thiamine diphosphate → H+ + Phosphate + Thiamin monophosphate | cytosol | 3.6.1.15 | PotMrB4_RS11455 or PotMrB4_RS10350 | -
S-adenosylmethione:2-demthylmenaquinole methyltransferase (menaquinone 8) | 2-Demethylmenaquinol 8 + S-Adenosyl-L-methionine → S-Adenosyl-L-homocysteine + H+ + Menaquinol 8 | cytosol | 2.1.1.163 | ubiE or WP_074973202.1 | -
4-amino-2-methyl-5-phosphomethylpyrimidine synthetase | 5-amino-1-(5-phospho-D-ribosyl)imidazole + H2O + NAD+ → 4-Amino-2-methyl-5-phosphomethylpyrimidine + 2 Formate + 3 H+ + NADH | cytosol | - | WP_074970582.1 | -
Phosphomethylpyrimidine kinase | 4-Amino-2-methyl-5-phosphomethylpyrimidine + ATP → 2-Methyl-4-amino-5-hydroxymethylpyrimidine diphosphate + ADP | cytosol | 2.7.4.7 | WP_044410701.1 or WP_074973157.1 | -
2-Methyl-4-amino-5-hydroxymethylpyrimidine diphosphatase | 2-Methyl-4-amino-5-hydroxymethylpyrimidine diphosphate + H2O → 4-Amino-2-methyl-5-phosphomethylpyrimidine + H+ + Phosphate | cytosol | - | PotMrB4_RS11455 or PotMrB4_RS10350 | -
5-amino-6-(5-phosphoribosylamino)uracil reductase | 5-Amino-6-(5'-phosphoribosylamino)uracil + H+ + NADPH → 5-Amino-6-(5'-phosphoribitylamino)uracil + NADP+ | cytosol | 1.1.1.193 | WP_044402519.1 | -
Pyrimidine phosphatase | 5-Amino-6-(5'-phosphoribitylamino)uracil + H2O → 4-(1-D-Ribitylamino)-5-aminouracil + Phosphate | cytosol | 3.1.3.- | WP_074968379.1 | -
Riboflavin synthase | 4-(1-D-Ribitylamino)-5-aminouracil + 3,4-dihydroxy-2-butanone 4-phosphate → 6,7-Dimethyl-8-(1-D-ribityl)lumazine + 2 H2O + Phosphate | cytosol | 2.5.1.78 | ribH | -
Riboflavin synthase | 2 6,7-Dimethyl-8-(1-D-ribityl)lumazine → 4-(1-D-Ribitylamino)-5-aminouracil + Riboflavin | cytosol | 2.5.1.9 | WP_044402516.1 | -
Flavin reductase (NAD) | H+ + NADH + Riboflavin → NAD+ + Reduced riboflavin | cytosol | 1.5.1.41 | WP_074967034.1 or WP_074972304.1 | -
Riboflavin kinase | ATP + Riboflavin → ADP + FMN + H+ | cytosol | 2.7.1.26 | WP_044410386.1 | -
FMN adenylyltransferase | ATP + FMN + H+ → FAD + Diphosphate | cytosol | 2.7.7.2 | WP_044410386.1 | -
FMN reductase | FMN + H+ + NADH → Reduced FMN + NAD+ | cytosol | 1.5.1.42 | dgcA or WP_074967034.1 or WP_074968350.1 | -
FMN reductase | FMN + H+ + NADPH → Reduced FMN + NADP+ | cytosol | 1.5.1.39 | WP_074967034.1 or WP_074968350.1 or WP_074972327.1 | -
Aspartate 1-decarboxylase | L-Aspartate + H+ → Beta-Alanine + CO2 | cytosol | 4.1.1.15 | panD or WP_074968804.1 | -
Pantothenate synthase | Beta-Alanine + ATP + (R)-Pantoate → AMP + H+ + (R)-Pantothenate + Diphosphate | cytosol | 6.3.2.1 | WP_074974082.1 | -
Pantothenate kinase | ATP + (R)-Pantothenate → D-4'-Phosphopantothenate + ADP + H+ | cytosol | 2.7.1.33 | PotMrB4_RS03265 | -
L-aspartate oxidase | L-Aspartate + O2 → H+ + Hydrogen peroxide + Iminoaspartate | cytosol | 1.4.3.16 | WP_074968994.1 | -
Quinolinate synthase | Dihydroxyacetone phosphate + Iminoaspartate → 2 H2O + Phosphate + Quinolinate | cytosol | 2.5.1.72 | WP_044414080.1 | -
Nicotinate-nucleotide diphosphorylase (carboxylating) | 2 H+ + 5-Phospho-alpha-D-ribose 1-diphosphate + Quinolinate → CO2 + Nicotinate D-ribonucleotide + Diphosphate | cytosol | 2.4.2.19 | WP_074971661.1 | -
Biotin synthase (ala-L producing) | L-Cysteine + Dethiobiotin → L-Alanine + Biotin + 2 H+ | cytosol | - | WP_074967362.1 | -
Biotin synthase | Dethiobiotin + 2 Sulfur ⇌ Biotin + Hydrogen sulfide | cytosol | 2.8.1.6 | - | -
Biotin synthase | S-Adenosyl-L-methionine + Dethiobiotin + Sulfur → Biotin + 5'-Deoxyadenosine + H+ + L-Methionine | cytosol | 2.8.1.6 | WP_074967362.1 | -
5'-deoxyadenosine nuclosidase | 5'-Deoxyadenosine + H2O → 5'-deoxyribose + Adenine | cytosol | - | - | -
Chorismate pyruvate lyase | Chorismate → 4-Hydroxybenzoate + Pyruvate | cytosol | 4.1.3.40 | WP_074966928.1 | -
Cyclic pyranopterin monophosphate synthase | GTP + H2O → Cyclic pyranopterin monophosphate + Diphosphate | cytosol | 4.1.99.18 | moaC and WP_074968565.1 | -
Molybdopterin synthase | Cyclic pyranopterin monophosphate + Cu2+ + 2 MoaD Protein with thiocarboxylate → 5 H+ + 2 MoaD Protein with carboxylate + Molybdopterin | cytosol | - | moaE and WP_044411734.1 | -
Molybdopterin synthase sulfurylase | ATP + H+ + MoaD Protein with carboxylate → MoaD Protein with bound AMP + Diphosphate | cytosol | - | PotMrB4_RS23835 | -
MoaD sulfuration (nadh, assumed) | IscS with bound sulfur + MoaD Protein with bound AMP + NADH → AMP + IscS sulfur acceptor protein + MoaD Protein with thiocarboxylate + NAD+ | cytosol | - | WP_044411734.1 and WP_074970863.1 | -
ISC Cysteine desulfuration | L-Cysteine + IscS sulfur acceptor protein → L-Alanine + IscS with bound sulfur | cytosol | - | WP_074970863.1 | -
ISC [2Fe-2S] regeneration | [2Fe-1S] desulfurated iron-sulfur cluster + IscS with bound sulfur + IscU scaffold protein → 4 H+ + IscS sulfur acceptor protein + IscU with bound [2Fe-2S] cluster | cytosol | - | iscU and WP_074970863.1 | -
ISC [2Fe-2S] Synthesis II | FADH2 + 2 Fe2+ + 2 IscS with bound sulfur + IscU with bound [2Fe-2S] cluster → FAD + 6 H+ + 2 IscS sulfur acceptor protein + IscU with two bound [2Fe-2S] clusters | cytosol | - | cyaY and iscU and WP_074970863.1 | -
ISC [4Fe-4S] Reduction | FADH2 + 2 H+ + IscU with two bound [2Fe-2S] clusters → FAD + IscU with bound [4Fe-4S] cluster | cytosol | - | iscU | -
ISC [4Fe-4S] Transfer | 4 H+ + IscU with bound [4Fe-4S] cluster → [4Fe-4S] iron-sulfur cluster + IscU scaffold protein | cytosol | - | iscA and iscU | -
Lipoate synthase | [4Fe-4S] iron-sulfur cluster + 2 S-Adenosyl-L-methionine + H+ + NAD+ + Octanoate (protein bound) → [2Fe-2S] iron-sulfur cluster + 2 5'-Deoxyadenosine + 2 Fe2+ + Lipoate (protein bound) + 2 L-Methionine + NADH | cytosol | - | WP_074973175.1 | -
Biotin synthase | [2Fe-2S] iron-sulfur cluster + S-Adenosyl-L-methionine + Dethiobiotin → [2Fe-1S] desulfurated iron-sulfur cluster + Biotin + 5'-Deoxyadenosine + H+ + L-Methionine | cytosol | - | WP_074967362.1 | -
Ferrochelatase | Fe2+ + Protoporphyrin → 2 H+ + Protoheme | cytosol | 4.99.1.1 | hemH | -
Sirohydrochlorin ferrochelatase | Fe2+ + Sirohydrochlorin → 3 H+ + Siroheme | cytosol | 4.99.1.4 | WP_074972586.1 | -
ISC [2Fe-2S] Transfer | 4 H+ + IscU with bound [2Fe-2S] cluster → [2Fe-2S] iron-sulfur cluster + IscU scaffold protein | cytosol | - | iscA and iscU | -
Molybdopterin adenylyltransferase | ATP + H+ + Molybdopterin → Adenylated molybdopterin + Diphosphate | cytosol | 2.7.7.75 | moaB | -
Bis-molybdenum cofactor synthase | Molybdenum cofactor + Adenylated molybdopterin → AMP + Bis-molybdenum cofactor + Cu2+ | cytosol | - | WP_074968579.1 | -
Bis-molybdopterin guanine dinucleotide synthase (single GDP) | Bis-molybdenum cofactor + GTP + H+ → Bis-molybdopterin mono-guanine dinucleotide + Diphosphate | cytosol | - | mobA | -
Bis-molybdopterin guanine dinucleotide synthase | Bis-molybdopterin mono-guanine dinucleotide + GTP + H+ → Bis-molybdopterin guanine dinucleotide + Diphosphate | cytosol | - | mobA | -
Molybdenum cofactor synthase | 2 H+ + Molybdate + Adenylated molybdopterin → AMP + Cu2+ + H2O + Molybdenum cofactor | cytosol | - | WP_074968579.1 | -
3,4-Dihydroxy-2-butanone-4-phosphate synthase | D-Ribulose 5-phosphate → 3,4-dihydroxy-2-butanone 4-phosphate + Formate + H+ | cytosol | 4.1.99.12 | ribBA or WP_074972816.1 | -
Dihydrofolate synthase | ATP + Dihydropteroate + L-Glutamate → ADP + 7,8-Dihydrofolate + H+ + Phosphate | cytosol | 6.3.2.17 | WP_074968469.1 | -
Dihydrofolate reductase | 7,8-Dihydrofolate + H+ + NADPH ⇌ NADP+ + 5,6,7,8-Tetrahydrofolate | cytosol | 1.5.1.3 | WP_074967535.1 or WP_074970720.1 | -
Erythrose 4-phosphate dehydrogenase | D-Erythrose 4-phosphate + H2O + NAD+ ⇌ 4-Phospho-D-erythronate + 2 H+ + NADH | cytosol | 1.2.1.72 | epd or WP_044413387.1 | -
Erythronate 4-phosphate (4per) dehydrogenase | 4-Phospho-D-erythronate + NAD+ ⇌ H+ + NADH + 2-Oxo-3-hydroxy-4-phosphobutanoate | cytosol | 1.1.1.290 | WP_074967882.1 | -
O-Phospho-4-hydroxy-L-threonine:2-oxoglutarate aminotransferase | L-Glutamate + 2-Oxo-3-hydroxy-4-phosphobutanoate ⇌ 2-Oxoglutarate + O-Phospho-4-hydroxy-L-threonine | cytosol | 2.6.1.52 | WP_074970323.1 | -
4-Hydroxy-L-threonine synthase | H2O + O-Phospho-4-hydroxy-L-threonine → 4-Hydroxy-L-threonine + Phosphate | cytosol | 4.2.3.1 | WP_074970934.1 | -
4-Hydroxy-L-threonine kinase | 4-Hydroxy-L-threonine + ATP → ADP + H+ + O-Phospho-4-hydroxy-L-threonine | cytosol | 2.7.1 | - | -
FAD reductase | FAD + H+ + NADH → FADH2 + NAD+ | cytosol | 1.5.1.45 | WP_074967034.1 or WP_074967698.1 | -
Fe(III) reduction | FADH2 + 2 Fe3+ → FAD + 2 Fe2+ + 2 H+ | cytosol | - | WP_074967034.1 | -
GDP diphosphokinase | ATP + GDP → AMP + H+ + Guanosine 3',5'-bis(diphosphate) | cytosol | 2.7.6.5 | WP_074971478.1 | -
Guanosine-3',5'-bis(diphosphate) 3'-diphosphatase | H2O + Guanosine 3',5'-bis(diphosphate) → GDP + Diphosphate | cytosol | 3.1.7.2 | spoT or WP_074971478.1 | -
Gamma-glutamylcysteine synthetase | ATP + L-Cysteine + L-Glutamate → ADP + Gamma-L-Glutamyl-L-cysteine + H+ + Phosphate | cytosol | 6.3.2.2 | gshA | -
Glutathione synthetase | ATP + Gamma-L-Glutamyl-L-cysteine + Glycine → ADP + Reduced glutathione + H+ + Phosphate | cytosol | 6.3.2.3 | WP_074967210.1 | -
Formaldehyde glutathione ligase (spontaneous) | Formaldehyde + Reduced glutathione ⇌ Hydroxymethylglutathione | cytosol | 4.4.1.22 | none (spontaneous) | -
Formaldehyde dehydrogenase | Hydroxymethylglutathione + NAD+ ⇌ S-Formylglutathione + H+ + NADH | cytosol | 1.1.1, 1.1.1.284 | WP_044414315.1 | -
S-Formylglutathione hydralase | S-Formylglutathione + H2O → Formate + Reduced glutathione + H+ | cytosol | 3.1.2.12 | WP_074971930.1 | -
Glutathione oxidoreductase | Oxidized glutathione + H+ + NADPH ⇌ 2 Reduced glutathione + NADP+ | cytosol | 1.8.1.7 | WP_074972629.1 | -
Glutathione hydralase (periplasmic) | Reduced glutathione + H2O → Cys-Gly + L-Glutamate | periplasm | 3.4.19, 3.4.19.13 | WP_074969381.1 | -
GTP cyclohydrolase I | GTP + H2O → 2-Amino-4-hydroxy-6-(erythro-1,2,3-trihydroxypropyl)dihydropteridine triphosphate + Formate + H+ | cytosol | 3.5.4.16 | WP_044399785.1 or folE or WP_074969762.1 | -
Dihydroneopterin triphosphate pyrophosphatase | 2-Amino-4-hydroxy-6-(erythro-1,2,3-trihydroxypropyl)dihydropteridine triphosphate + H2O → Dihydroneopterin monophosphate + H+ + Diphosphate | cytosol | 3.6.1.67 | PotMrB4_RS01620 or WP_074967738.1 or WP_074971590.1 or WP_074972302.1 or WP_074974162.1 | -
Dihydroneopterin monophosphate dephosphorylase | Dihydroneopterin monophosphate + H2O → Dihydroneopterin + Phosphate | cytosol | 3.6.1.- | PotMrB4_RS01620 or WP_074967738.1 or WP_074972302.1 or WP_074974162.1 | -
GTP diphosphokinase | ATP + GTP → AMP + Guanosine 3'-diphosphate 5'-triphosphate + H+ | cytosol | 2.7.6.5 | relA or WP_074971478.1 | -
Guanosine 3'-diphosphate 5'-triphosphate 3'-diphosphatase | Guanosine 3'-diphosphate 5'-triphosphate + H2O → GTP + Diphosphate | cytosol | 3.1.7.2 | WP_074971478.1 | -
Guanosine-5'-triphosphate,3'-diphosphate diphosphatase | Guanosine 3'-diphosphate 5'-triphosphate + H2O → H+ + Phosphate + Guanosine 3',5'-bis(diphosphate) | cytosol | 3.6.1.40 | ppx | -
Hydroxymethylpyrimidine kinase (ATP) | 4-Amino-5-hydroxymethyl-2-methylpyrimidine + ATP → 4-Amino-2-methyl-5-phosphomethylpyrimidine + ADP + H+ | cytosol | 2.7.1.49 | WP_044410701.1 or WP_074970712.1 or WP_074973157.1 | -
Isochorismate synthase | Chorismate ⇌ Isochorismate | cytosol | 5.4.4.2 | - | -
Isochorismatase | H2O + Isochorismate → 2,3-Dihydro-2,3-dihydroxybenzoate + Pyruvate | cytosol | 3.3.2.1 | - | -
2,3-dihydro-2,3-dihydroxybenzoate dehydrogenase | 2,3-Dihydro-2,3-dihydroxybenzoate + NAD+ ⇌ 2,3-Dihydroxybenzoate + H+ + NADH | cytosol | 1.3.1.28 | WP_021703069.1 or WP_074969446.1 or WP_074973032.1 | -
2,3-dihydroxybenzoate adenylate synthase | 2,3-Dihydroxybenzoate + ATP + H+ → (2,3-Dihydroxybenzoyl)adenylate + Diphosphate | cytosol | 2.7.7.58 | WP_074971196.1 | -
Enterochelin synthase | 3 (2,3-Dihydroxybenzoyl)adenylate + 3 L-seryl-AMP → 6 AMP + Enterochelin + 9 H+ | cytosol | - | WP_074969011.1 | -
Enterochelin synthase | 3 (2,3-Dihydroxybenzoyl)adenylate + 3 L-seryl-AMP → 6 AMP + Enterochelin + 6 H+ | cytosol | - | WP_074969011.1 | -
Lipoyl(octanoyl) transferase | H+ + Octanoyl-ACP (n-C8:0ACP) → Acyl carrier protein + Octanoate (protein bound) | cytosol | - | WP_074973177.1 | -
3-methyl-2-oxobutanoate hydroxymethyltransferase | 3-Methyl-2-oxobutanoate + H2O + 5,10-Methylenetetrahydrofolate → 2-Dehydropantoate + 5,6,7,8-Tetrahydrofolate | cytosol | 2.1.2.11 | WP_074969432.1 or WP_074974080.1 | -
2-dehydropantoate 2-reductase | 2-Dehydropantoate + H+ + NADPH → NADP+ + (R)-Pantoate | cytosol | 1.1.1.169 | WP_074968770.1 or WP_074971586.1 | -
NAD diphosphatase | H2O + NAD+ → AMP + 2 H+ + NMN | cytosol | 3.6.1.9 | WP_074967628.1 or WP_074968189.1 | -
Nicotinamide-nucleotide adenylyltransferase | ATP + H+ + NMN → NAD+ + Diphosphate | cytosol | 2.7.7.18 | WP_074969119.1 or WP_083422357.1 | -
NAD kinase | ATP + NAD+ → ADP + H+ + NADP+ | cytosol | 2.7.1.23 | PotMrB4_RS18985 | -
NAD nucleosidase | H2O + NAD+ → ADPribose + H+ + Nicotinamide | cytosol | 3.5.1.- | - | -
Nicotinamidase | H2O + Nicotinamide → Nicotinate + Ammonium | cytosol | 3.5.1.19 | WP_044408430.1 or WP_044413291.1 or WP_074971862.1 | -
Nicotinic acid mononucleotide pyrophosphorylase | ATP + H2O + Nicotinate + 5-Phospho-alpha-D-ribose 1-diphosphate → ADP + Nicotinate D-ribonucleotide + Phosphate + Diphosphate | cytosol | 6.3.4.21 | WP_074969206.1 | -
Nmn hydrolysis | H2O + NMN → Phosphate + N Ribosylnicotinamide C11H15N2O5 | extracellular space | 3.1.3.5 | WP_044408942.1 | -
Naphthoate synthase | O-Succinylbenzoyl-CoA → CoA + 1,4-Dihydroxy-2-naphthoate | cytosol | 4.1.3.36 | PotMrB4_RS21480 | -
Phosphopantothenoylcysteine decarboxylase | N-((R)-4-Phosphopantothenoyl)-L-cysteine + H+ → CO2 + Pantetheine 4'-phosphate | cytosol | 4.1.1.36 | WP_074966954.1 | -
Pantetheine-phosphate adenylyltransferase | ATP + H+ + Pantetheine 4'-phosphate → Dephospho-CoA + Diphosphate | cytosol | 2.7.7.3 | coaD | -
Dephospho-CoA kinase | ATP + Dephospho-CoA → ADP + CoA + H+ | cytosol | 2.7.1.24 | WP_074973059.1 | -
Ribosylnicotinamide kinase | ATP + N Ribosylnicotinamide C11H15N2O5 → ADP + H+ + NMN | cytosol | 2.7.1.22 | WP_074969119.1 or WP_074972195.1 | -
(L-seryl)adenylate synthase | ATP + H+ + L-Serine ⇌ Diphosphate + L-seryl-AMP | cytosol | - | WP_074972116.1 | -
Coproporphyrinogen oxidase (O2 required) | Coproporphyrinogen III + 2 H+ + O2 → 2 CO2 + 2 H2O + Protoporphyrinogen IX | cytosol | 1.3.3.3 | WP_074969860.1 | -
Protoporphyrinogen oxidase (aerobic) | 1.5 O2 + Protoporphyrinogen IX → 3 H2O + Protoporphyrin | cytosol | 1.3.3.4 | WP_074967514.1 or WP_074973500.1 | -
Oxygen Independent coproporphyrinogen-III oxidase | 2 S-Adenosyl-L-methionine + Coproporphyrinogen III → 2 CO2 + 2 5'-Deoxyadenosine + 2 L-Methionine + Protoporphyrinogen IX | cytosol | 1.3.99.22 | WP_044400420.1 or WP_083422290.1 | -
Glutamate-1-semialdehyde aminotransferase | L-Glutamate 1-semialdehyde ⇌ 5-Amino-4-oxopentanoate | cytosol | 5.4.3.8 | WP_044410707.1 or PotMrB4_RS27815 | -
Porphobilinogen synthase | 2 5-Amino-4-oxopentanoate → H+ + 2 H2O + Porphobilinogen | cytosol | 4.2.1.24 | hemB | -
Hydroxymethylbilane synthase | H2O + 4 Porphobilinogen → Hydroxymethylbilane + 4 Ammonium | cytosol | 4.3.1.8 | WP_074967000.1 | -
Uroporphyrinogen-III synthase | Hydroxymethylbilane → H2O + Uroporphyrinogen III | cytosol | 4.2.1.75 | WP_074967002.1 | -
Uroporphyrinogen methyltransferase | 2 S-Adenosyl-L-methionine + Uroporphyrinogen III → 2 S-Adenosyl-L-homocysteine + Dihydrosirohydrochlorin + H+ | cytosol | 2.1.1.107 | WP_074967004.1 or WP_074972586.1 | -
Sirohydrochlorin dehydrogenase (NAD) | Dihydrosirohydrochlorin + NAD+ → H+ + NADH + Sirohydrochlorin | cytosol | 1.3.1.76 | WP_074972586.1 | -
Uroporphyrinogen decarboxylase (uroporphyrinogen III) | 4 H+ + Uroporphyrinogen III → 4 CO2 + Coproporphyrinogen III | cytosol | 4.1.1.37 | hemE | -
Glutamyl-tRNA reductase | L-Glutamyl-tRNA(Glu) + H+ + NADPH → L-Glutamate 1-semialdehyde + NADP+ + TRNA (Glu) | cytosol | 1.2.1.70 | WP_044404469.1 | -
Glutamyl-tRNA synthetase | ATP + L-Glutamate + TRNA (Glu) → AMP + L-Glutamyl-tRNA(Glu) + Diphosphate | cytosol | 6.1.1.24 | WP_074968497.1 or WP_074974072.1 | -

Genes: PotMrB4_RS11455, PotMrB4_RS10350, WP_074970934.1, WP_074970101.1, WP_074970104.1, WP_074970151.1, ubiE, WP_074973202.1, rraA, WP_074970582.1, WP_044402519.1, panD, WP_074968804.1, WP_074968994.1, WP_074968579.1, mobA, WP_074967362.1, WP_074973506.1, WP_074966928.1, moaC, WP_074968565.1, WP_074969860.1, WP_044400420.1, WP_083422290.1, ribBA, WP_074972816.1, WP_021703069.1, WP_074969446.1, WP_074973032.1, WP_074971196.1, WP_074967535.1, WP_074970720.1, WP_074968469.1, WP_074972856.1, rpsA, PotMrB4_RS01620, WP_074967738.1, WP_074972302.1, WP_074974162.1, WP_074971590.1, WP_074973059.1, WP_074968770.1, WP_074971586.1, WP_074971987.1, WP_074972829.1, epd, WP_044413387.1, WP_074969011.1, WP_074967034.1, WP_074967698.1, WP_044414315.1, hemH, WP_074972304.1, WP_044410386.1, dgcA, WP_074968350.1, WP_074972327.1, WP_044410707.1, PotMrB4_RS27815, WP_074971478.1, gshA, WP_044404469.1, WP_074968497.1, WP_074974072.1, WP_074972629.1, WP_074969381.1, WP_074967210.1, WP_044399785.1, folE, WP_074969762.1, ppx, relA, WP_074966926.1, cyoE, WP_074967000.1, WP_044410701.1, WP_074970712.1, WP_074973157.1, iscU, WP_074970863.1, cyaY, iscA, WP_074973819.1, ispH, WP_074973177.1, WP_074973175.1, PotMrB4_RS04510, ispF, WP_074971933.1, WP_044411734.1, WP_074969432.1, WP_074974080.1, moaB, moaE, PotMrB4_RS23835, WP_074967628.1, WP_074968189.1, PotMrB4_RS18985, WP_074969206.1, WP_074969119.1, WP_083422357.1, WP_044408942.1, WP_044408430.1, WP_044413291.1, WP_074971862.1, WP_074971661.1, PotMrB4_RS21480, PotMrB4_RS05365, WP_074970323.1, WP_074967032.1, WP_074973659.1, WP_074974082.1, pdxH, WP_074970541.1, WP_074967478.1, WP_074968981.1, WP_074969747.1, WP_074967882.1, WP_074968379.1, PotMrB4_RS03265, hemB, WP_074966954.1, spoT, WP_074967514.1, WP_074973500.1, coaD, WP_044414080.1, ribH, WP_044402516.1, WP_074972195.1, WP_074972116.1, WP_074971930.1, WP_074972586.1, WP_074972818.1, WP_074973005.1, WP_074973827.1, WP_044414376.1, WP_074967004.1, WP_074967002.1, hemE

Subsystem: Cofactor and Prosthetic Group Biosynthesis